P2_C4 (Mvgnu/glyclact): Histidine metabolism
Organism: an organism or community that the file does not name
16 reactions and 14 genes.
The model file names no subsystems; reactions are grouped by the subsystem or pathway that their identifiers have in BiGG, VMH, KEGG or MetaCyc, so a group may be only a fragment of its pathway.

1. Phosphoribosylpyrophosphate synthetase, EC 2.7.6.1
   ATP + Alpha-D-Ribose 5-phosphate ⇌ AMP + H+ + 5-Phospho-alpha-D-ribose 1-diphosphate  (cytosol)
   Genes: FAMNLECB_02440

2. ATP phosphoribosyltransferase, EC 2.4.2.17
   ATP + 5-Phospho-alpha-D-ribose 1-diphosphate → Diphosphate + 1-(5-Phosphoribosyl)-ATP  (cytosol)
   Genes: FAMNLECB_02795

3. Phosphoribosyl-ATP pyrophosphatase, EC 3.6.1.31
   H2O + 1-(5-Phosphoribosyl)-ATP → H+ + Diphosphate + 1-(5-Phosphoribosyl)-AMP  (cytosol)
   Genes: FAMNLECB_02802

4. Phosphoribosyl-AMP cyclohydrolase, EC 3.5.4.19
   H2O + 1-(5-Phosphoribosyl)-AMP → 1-(5-Phosphoribosyl)-5-[(5-phosphoribosylamino)methylideneamino]imidazole-4-carboxamide  (cytosol)
   Genes: FAMNLECB_02802

5. 1-(5-phosphoribosyl)-5-[(5-phosphoribosylamino)methylideneamino)imidazole-4-carboxamide isomerase, EC 5.3.1.16
   1-(5-Phosphoribosyl)-5-[(5-phosphoribosylamino)methylideneamino]imidazole-4-carboxamide ⇌ 5-[(5-phospho-1-deoxyribulos-1-ylamino)methylideneamino]-1-(5-phosphoribosyl)imidazole-4-carboxamide  (cytosol)
   Genes: FAMNLECB_02800

6. Imidazole-glycerol-3-phosphate synthase, EC 2.4.2.-, 4.1.3.-
   L-Glutamine + 5-[(5-phospho-1-deoxyribulos-1-ylamino)methylideneamino]-1-(5-phosphoribosyl)imidazole-4-carboxamide → 5-Amino-1-(5-Phospho-D-ribosyl)imidazole-4-carboxamide + D-erythro-1-(Imidazol-4-yl)glycerol 3-phosphate + L-Glutamate + H+  (cytosol)
   Genes: FAMNLECB_02801 or (FAMNLECB_02799 and FAMNLECB_02801)

7. Imidazoleglycerol-phosphate dehydratase, EC 4.2.1.19
   D-erythro-1-(Imidazol-4-yl)glycerol 3-phosphate → H2O + 3-(Imidazol-4-yl)-2-oxopropyl phosphate  (cytosol)
   Genes: FAMNLECB_02798

8. Histidinol-phosphate transaminase, EC 2.6.1.9
   L-Glutamate + 3-(Imidazol-4-yl)-2-oxopropyl phosphate → 2-Oxoglutarate + L-Histidinol phosphate  (cytosol)
   Genes: FAMNLECB_02797

9. Histidinol-phosphatase, EC 3.1.3.15
   H2O + L-Histidinol phosphate → L-Histidinol + Phosphate  (cytosol)
   Genes: FAMNLECB_02798

10. Histidinol dehydrogenase, EC 1.1.1.23
   H2O + L-Histidinol + 2 NAD+ → 3 H+ + L-Histidine + 2 NADH  (cytosol)
   Genes: FAMNLECB_02796

11. Histidase r, EC 4.3.1.3
   L-Histidine → Ammonium + Urocanate  (cytosol)
   Genes: FAMNLECB_00302

12. Urocanase, EC 4.2.1.49
   H2O + Urocanate → 4-Imidazolone-5-propanoate  (cytosol)
   Genes: FAMNLECB_00303

13. 4 Imidazolone 5 propanoate propionase
   4-Imidazolone-5-propanoate + H2O → N-Formimino-L-glutamate  (cytosol)
   Genes: FAMNLECB_00306

14. N Formimino L glutamate formiminohydrolase
   H2O + N-Formimino-L-glutamate → Formamide + L-Glutamate  (cytosol)
   Genes: FAMNLECB_00305

15. Imidazolonepropionase, EC 3.5.2.7
   4-Imidazolone-5-propanoate + H2O → N-Formimidoyl-L-glutamate  (cytosol)
   Genes: FAMNLECB_00306 or FAMNLECB_00716

16. Formimidoylglutamase, EC 3.5.3.8
   N-Formimidoyl-L-glutamate + H2O → Formamide + L-Glutamate  (cytosol)
   Genes: FAMNLECB_00305

Genes: FAMNLECB_00306, FAMNLECB_02795, FAMNLECB_00305, FAMNLECB_00302, FAMNLECB_02796, FAMNLECB_02798, FAMNLECB_02797, FAMNLECB_02801, FAMNLECB_02799, FAMNLECB_00716, FAMNLECB_02802, FAMNLECB_02800, FAMNLECB_02440, FAMNLECB_00303